De Novo Triacylglycerol Biosynthesis TG(20:0/i-16:0/8:0) (SMP0034197, PW035099)

Organism: Homo sapiens
Category: Metabolite Pathway / Metabolic

Summary
A triglyceride (TG, triacylglycerol, TAG, or triacylglyceride) is an ester derived from glycerol and three fatty acids. Triglycerides are the main constituents of body fat in humans and other animals, as well as vegetable fat. They are also present in the blood to enable the bidirectional transference of adipose fat and blood glucose from the liver, and are a major component of human skin oils. (Wikipedia) De novo biosynthesis of triglycerides is also known as the phosphatidic acid pathway, and it is mainly associated with the liver and adipose tissue. All membrane-localized enzymes are coloured dark green in the image. First, dihydroxyacetone phosphate (or glycerone phosphate) from glycolysis is used by the cytosolic enzyme glycerol-3-phosphate dehydrogenase [NAD(+)] to synthesize sn-glycerol 3-phosphate. Second, the mitochondrial outer membrane enzyme glycerol-3-phosphate acyltransferase esterifies an acyl-group to the sn-1 position of sn-glycerol 3-phosphate to form 1-acyl-sn-glycerol 3-phosphate (lysophosphatidic acid or LPA). The next three steps are localized to the endoplasmic reticulum membrane. The enzyme 1-acyl-sn-glycerol-3-phosphate acyltransferase converts LPA into phosphatidic acid (1,2-diacyl-sn-glycerol 3-phosphate) by esterifying an acyl-group to the sn-2 position of the glycerol backbone. Next, magnesium-dependent phosphatidate phosphatase catalyzes the conversion of phosphatidic acid into diacylglycerol. Last, the enzyme diacylglycerol O-acyltransferase synthesizes triacylglycerol from diacylglycerol and a fatty acyl-CoA.

Steps
1. NADH + Dihydroxyacetone phosphate + Hydrogen Ion => NAD + Glycerol 3-phosphate; enzyme: Glycerol-3-phosphate dehydrogenase [NAD(+)], cytoplasmic (GPD1)
2. Eicosanoyl-CoA + Glycerol 3-phosphate => Coenzyme A + LPA(20:0/0:0); enzyme: Glycerol-3-phosphate acyltransferase 1, mitochondrial (GPAM)
3. LPA(20:0/0:0) + Isohexadecanoyl-CoA => Coenzyme A + PA(20:0/i-16:0); enzyme: 1-acyl-sn-glycerol-3-phosphate acyltransferase alpha (AGPAT1)
4. PA(20:0/i-16:0) + Water => DG(20:0/i-16:0/0:0) + Phosphate; enzyme: Phosphatidate phosphatase LPIN1 (LPIN1)
5. DG(20:0/i-16:0/0:0) + Octanoyl-CoA => Coenzyme A + TG(20:0/i-16:0/8:0); enzyme: Diacylglycerol O-acyltransferase 1 (DGAT1)

Linked pathways
Glycolysis via Dihydroxyacetone phosphate

Proteins
Glycerol-3-phosphate acyltransferase 1, mitochondrial (GPAM, Q9HCL2); Glycerol-3-phosphate dehydrogenase [NAD(+)], cytoplasmic (GPD1, P21695); 1-acyl-sn-glycerol-3-phosphate acyltransferase alpha (AGPAT1, Q99943); Diacylglycerol O-acyltransferase 1 (DGAT1, O75907); Phosphatidate phosphatase LPIN1 (LPIN1, Q14693)

Metabolites
Coenzyme A; DG(20:0/i-16:0/0:0); Dihydroxyacetone phosphate; Eicosanoyl-CoA; Glycerol 3-phosphate; Hydrogen Ion; Isohexadecanoyl-CoA; LPA(20:0/0:0); NAD; NADH; Octanoyl-CoA; PA(20:0/i-16:0); Phosphate; TG(20:0/i-16:0/8:0); Water

References
PMID 18238778, PMID 21873652, PMID 16214399, PMID 8944226, PMID 24549054, PMID 7772607, PMID 14702039, PMID 17974005